Cardiolipin Biosynthesis CL(a-13:0/a-25:0/18:2(9Z,11Z)/i-13:0)[rac] (SMP0371332)

Organism: Homo sapiens
Category: Metabolite Pathway / Metabolic

Description:
Cardiolipin (CL) is an important component of the inner mitochondrial membrane where it constitutes about 20% of the total lipid composition. It is essential for the optimal function of numerous enzymes that are involved in mitochondrial energy metabolism (Wikipedia). Cardiolipin biosynthesis occurs mainly in the mitochondria, but there also exists an alternative synthesis route for CDP-diacylglycerol that takes place in the endoplasmic reticulum. This second route may supplement this pathway. All membrane-localized enzymes are coloured dark green in the image. First, dihydroxyacetone phosphate (or glycerone phosphate) from glycolysis is used by the cytosolic enzyme glycerol-3-phosphate dehydrogenase [NAD(+)] to synthesize sn-glycerol 3-phosphate. Second, the mitochondrial outer membrane enzyme glycerol-3-phosphate acyltransferase esterifies an acyl-group to the sn-1 position of sn-glycerol 3-phosphate to form 1-acyl-sn-glycerol 3-phosphate (lysophosphatidic acid or LPA). Third, the enzyme 1-acyl-sn-glycerol-3-phosphate acyltransferase converts LPA into phosphatidic acid (PA or 1,2-diacyl-sn-glycerol 3-phosphate) by esterifying an acyl-group to the sn-2 position of the glycerol backbone. PA is then transferred to the inner mitochondrial membrane to continue cardiolipin synthesis. Fourth, magnesium-dependent phosphatidate cytidylyltransferase catalyzes the conversion of PA into CDP-diacylglycerol. Fifth, CDP-diacylglycerol--glycerol-3-phosphate 3-phosphatidyltransferase synthesizes phosphatidylglycerophosphate (PGP). Sixth, phosphatidylglycerophosphatase and protein-tyrosine phosphatase dephosphorylates PGP to form phosphatidylglycerol (PG). Last, cardiolipin synthase catalyzes the synthesis of cardiolipin by transferring a phosphatidyl group from a second CDP-diacylglycerol to PG. It requires a divalent metal cation cofactor.

Reactions among these elements:
1. Dihydroxyacetone phosphate + NADH => Glycerol 3-phosphate + NAD; catalysed by Glycerol-3-phosphate dehydrogenase [NAD(+)], cytoplasmic (GPD1)
2. Anteisotridecanoyl-CoA + Glycerol 3-phosphate => Coenzyme A + LysoPA(a-13:0/0:0); catalysed by Glycerol-3-phosphate acyltransferase (GPAM)
3. LysoPA(a-13:0/0:0) + Anteisopentacosanoyl-CoA => PA(a-13:0/a-25:0) + Coenzyme A; catalysed by 1-Acyl-sn-glycerol-3-phosphate acyltransferase epsilon (AGPAT5)
4. Cytidine triphosphate + PA(a-13:0/a-25:0) => Pyrophosphate + CDP-DG(a-13:0/a-25:0); catalysed by Phosphatidate cytidylyltransferase 2 (CDS2)
5. CDP-DG(a-13:0/a-25:0) + Glycerol 3-phosphate => PGP(a-13:0/a-25:0) + Cytidine monophosphate; catalysed by CDP-diacylglycerol--glycerol-3-phosphate 3-phosphatidyltransferase, mitochondrial (PGS1)

Proteins:
Glycerol-3-phosphate dehydrogenase [NAD(+)], cytoplasmic (GPD1, P21695); 1-Acyl-sn-glycerol-3-phosphate acyltransferase epsilon (AGPAT5, Q9NUQ2); Phosphatidate cytidylyltransferase 2 (CDS2, O95674); CDP-diacylglycerol--glycerol-3-phosphate 3-phosphatidyltransferase, mitochondrial (PGS1, Q32NB8); Phosphatidylglycerophosphatase and protein-tyrosine phosphatase 1 (PTPMT1, Q8WUK0); Cardiolipin synthase (CRLS1, Q9UJA2); Glycerol-3-phosphate acyltransferase

Genes in the diagram:
GPAM

Metabolites:
Anteisopentacosanoyl-CoA; Anteisotridecanoyl-CoA; CDP-DG(18:2(9Z,11Z)/i-13:0); CDP-DG(a-13:0/a-25:0); Coenzyme A; Cytidine monophosphate; Cytidine triphosphate; Dihydroxyacetone phosphate; Glycerol 3-phosphate; Hydrogen Ion; LysoPA(a-13:0/0:0); NAD; NADH; PA(a-13:0/a-25:0); PG(16:0/16:0); PGP(a-13:0/a-25:0); Phosphate; Pyrophosphate; Water

References:
PMID 16678169, PMID 21173190, PMID 22409430, PMID 16460752, PMID 24549054, PMID 7772607, PMID 14702039, PMID 17974005